One subsystem of blankName (saracardoso/Metabolic_Models), a genome-scale metabolic model of Homo sapiens: 47 reactions and 53 genes.

reaction | equation | compartment | EC | gene rule | PMID
MAR04111 | H+ + oxalosuccinate => AKG + CO2 | cytosol | 1.1.1.42 | IDH1 or IDH2 | 16489927, 9866202
MAR04112 | H+ + oxalosuccinate => AKG + CO2 | mitochondria | 1.1.1.42 | IDH1 or IDH2 | 16489927, 9866202
MAR04209 | AKG + H+ + thiamin-PP => 3-carboxy-1-hydroxypropyl-ThPP + CO2 | mitochondria | 1.2.4.2 | OGDH or DHTKD1 or OGDHL | 10676873, 3207422 Closed in the default model.
MAR06413 | 3-carboxy-1-hydroxypropyl-ThPP + lipoamide => S-succinyldihydrolipoamide + thiamin-PP | mitochondria | 1.2.4.2 | OGDH or DHTKD1 or OGDHL | 10676873 Closed in the default model.
MAR06414 | CoA + S-succinyldihydrolipoamide <=> dihydrolipoamide + succinyl-CoA | mitochondria | 2.3.1.61 | DLST | 8076640, 9620315
MAR03787 | acetoacetate + succinyl-CoA => acetoacetyl-CoA + succinate | mitochondria | 2.8.3.5 | OXCT1 or OXCT2 | 8751852 Closed in the default model.
MAR04147 | CoA + GTP + succinate <=> GDP + Pi + succinyl-CoA | mitochondria | 6.2.1.4 | (SUCLG1 and SUCLG2) or (SUCLA2 and SUCLG1) | 2943604, 3422742, 3956747, 9765291
MAR04152 | ADP + Pi + succinyl-CoA <=> ATP + CoA + succinate | mitochondria | 6.2.1.5 | (SUCLG1 and SUCLG2) or (SUCLA2 and SUCLG1) | 2943604, 3956747, 9765291
MAR04652 | fumarate + ubiquinol <=> succinate + ubiquinone | mitochondria | 1.3.5.1 | SDHA and SDHB and SDHC and SDHD | 2843227
MAR08743 | FADH2 + fumarate <=> FAD + succinate | mitochondria | 1.3.5.1 | SDHA and SDHB and SDHC and SDHD | -
MAR05297 | AKG + CoA + NAD+ => CO2 + NADH + succinyl-CoA | mitochondria | 1.2.4.2 | DLD and OGDH and DLST | 18004749, 18206986, 3207422
MAR06411 | AKG + H+ + lipoamide => CO2 + S-succinyldihydrolipoamide | mitochondria | 1.2.4.2 | OGDH or DHTKD1 or OGDHL | 10676873
MAR04113 | H+ + oxalosuccinate => AKG + CO2 | peroxisome | 1.1.1.42 | IDH1 or IDH2 | 16489927, 9866202
MAR04149 | ATP + citrate + CoA => acetyl-CoA + ADP + OAA + Pi | cytosol | 2.3.3.8 | ACLY | 1371749, 7417478
MAR04139 | H+ + NADH + OAA => malate + NAD+ | cytosol | 1.1.1.37 | MDH1 or MDH1B | 6625603, 7305925 Closed in the default model.
MAR04408 | fumarate + H2O <=> malate | cytosol | 4.2.1.2 | FH | 7287666
MAR04410 | fumarate + H2O <=> malate | mitochondria | 4.2.1.2 | FH | 7287666
MAR04141 | H+ + NADH + OAA <=> malate + NAD+ | mitochondria | 1.1.1.37 | MDH2 | 6625603, 7305925
MAR04454 | citrate <=> isocitrate | cytosol | 4.2.1.3 | ACO1 or IREB2 | 15263083, 16511074
MAR00710 | isocitrate + NADP+ => AKG + CO2 + NADPH | cytosol | 1.1.1.42 | IDH1 or IDH2 | 10521434, 15173171
MAR04585 | H+ + NADPH + oxalosuccinate <=> isocitrate + NADP+ | cytosol | 1.1.1.42 | IDH1 or IDH2 | 10521434, 16489927, 9866202
MAR04458 | cis-aconitate + H2O <=> citrate | mitochondria | 4.2.1.3 | ACO2 or ACO1 | 15263083, 16511074
MAR04145 | citrate + CoA + H+ <=> acetyl-CoA + H2O + OAA | mitochondria | 2.3.3.1, 2.3.3.3 | CS | 12549038
MAR04456 | citrate <=> isocitrate | mitochondria | 4.2.1.3 | ACO2 or ACO1 | 15263083, 16511074
MAR03957 | isocitrate + NAD+ => AKG + CO2 + NADH | mitochondria | 1.1.1.41 | IDH3G or IDH3B or IDH3A | -
MAR03958 | isocitrate + NADP+ => AKG + CO2 + NADPH | mitochondria | 1.1.1.42 | IDH1 or IDH2 | -
MAR04586 | H+ + NADPH + oxalosuccinate <=> isocitrate + NADP+ | mitochondria | 1.1.1.42 | IDH1 or IDH2 | 10521434, 16489927, 9866202
MAR04588 | H+ + NADH + oxalosuccinate <=> isocitrate + NAD+ | mitochondria | 1.1.1.42 | IDH1 or IDH2 | 10521434, 16489927, 18484410, 9866202
MAR04589 | cis-aconitate + H2O <=> isocitrate | mitochondria | 4.2.1.3 | ACO2 or ACO1 | 15263083, 16511074
MAR05294 | citrate => acetate + OAA | mitochondria | 4.1.-.- | CLYBL | 11741334
MAR04465 | H+ + hydroxypyruvate + NADPH => glycerate + NADP+ | cytosol | 1.1.1.79, 1.1.1.81 | GRHPR | 2689175, 4835376, 8120891, 9463747
MAR08781 | ATP + glycerate => 2-phospho-D-glycerate + ADP + H+ | cytosol | - | - | - Closed in the default model.
MAR04587 | H+ + NADPH + oxalosuccinate <=> isocitrate + NADP+ | peroxisome | 1.1.1.42 | IDH1 or IDH2 | 10521434, 16489927, 9866202
MAR07706 | glycolate + O2 => glyoxalate + H2O2 | peroxisome | 1.1.3.15 | HAO1 or HAO2 | - Closed in the default model.
MAR07704 | glyoxalate + H2O + O2 => H+ + H2O2 + oxalate | peroxisome | 1.1.3.15 | HAO1 or HAO2 | - Closed in the default model.
MAR08772 | ATP + D-xylulose => ADP + D-xylulose-1-phosphate + H+ | cytosol | 2.7.1.3 | KHK | -
MAR08773 | D-xylulose-1-phosphate <=> DHAP + glycolaldehyde | cytosol | 4.1.2.13 | ALDOC or ALDOB or ALDOA or LOC112694756 | -
MAR08775 | glycolaldehyde + H2O + NAD+ => glycolate + 2 H+ + NADH | cytosol | 1.2.1.4, 1.2.1.5 | ALDH3B1 or ALDH3A2 or ALDH3A1 or ALDH3B2 or ALDH9A1 or ALDH7A1 or ALDH1A3 | -
MAR08774 | H+ + hydroxypyruvate => CO2 + glycolaldehyde | cytosol | - | - | - Closed in the default model.
MAR08777 | H+ + hydroxypyruvate => CO2 + glycolaldehyde | mitochondria | - | - | - Closed in the default model.
MAR08778 | glycolaldehyde + H2O + NAD+ => glycolate + 2 H+ + NADH | mitochondria | 1.2.1.3 | ALDH3A2 or ALDH2 or ALDH1B1 or ALDH9A1 or ALDH7A1 | - Closed in the default model.
MAR08779 | glyoxalate + H+ + NADPH => glycolate + NADP+ | mitochondria | - | GRHPR | -
MAR08780 | glyoxalate + H2O + NAD+ => 2 H+ + NADH + oxalate | cytosol | 1.1.1.27 | LDHB or UEVLD or LDHC or LDHAL6A or LDHD or LDHAL6B | -
MAR08782 | H+ + hydroxypyruvate + NADH => glycerate + NAD+ | cytosol | 1.1.1.79, 1.1.1.81 | GRHPR | -
Hydroxypyruvate Reductase (NADH) | 3 H+ + 2 hydroxypyruvate + NADH => NAD+ + 2 (S)-Glycerate | cytosol | 1.1.1.27 | (LDHB and LDHA) or LDHB or LDHA or LDHC or LDHAL6A or LDHD or LDHAL6B | 14635115, 5635456
Malate Dehydrogenase, Peroxisomal | NAD+ + malate <=> H+ + NADH + OAA | peroxisome | - | - | 17173541
Citrate Lyase | citrate => acetate + OAA | cytosol | 4.1.3.6 | CLYBL | 11741334

Genes: IDH1, IDH2, OXCT1, OXCT2, IDH3G, IDH3B, IDH3A, MDH1, MDH1B, MDH2, CS, SUCLG1, SUCLG2, SUCLA2, ACLY, OGDH, DHTKD1, OGDHL, FH, ACO1, IREB2, ACO2, GRHPR, SDHA, SDHB, SDHC, SDHD, CLYBL, DLD, DLST, HAO1, HAO2, KHK, ALDOC, ALDOB, ALDOA, LOC112694756, ALDH3B1, ALDH3A2, ALDH3A1, ALDH3B2, ALDH9A1, ALDH7A1, ALDH1A3, ALDH2, ALDH1B1, LDHB, UEVLD, LDHC, LDHAL6A, LDHD, LDHAL6B, LDHA

Subsystem: Tricarboxylic acid cycle and glyoxylate/dicarboxylate metabolism